Cardiolipin Biosynthesis CL(18:2(9Z,11Z)/18:2(9Z,12Z)/18:2(9Z,11Z)/18:2(9Z,12Z)) (SMP0216576, PW218269)

Organism: Homo sapiens
Category: Metabolite Pathway / Metabolic

Description:
Cardiolipin (CL) is an important component of the inner mitochondrial membrane where it constitutes about 20% of the total lipid composition. It is essential for the optimal function of numerous enzymes that are involved in mitochondrial energy metabolism (Wikipedia). Cardiolipin biosynthesis occurs mainly in the mitochondria, but there also exists an alternative synthesis route for CDP-diacylglycerol that takes place in the endoplasmic reticulum. This second route may supplement this pathway. All membrane-localized enzymes are coloured dark green in the image. First, dihydroxyacetone phosphate (or glycerone phosphate) from glycolysis is used by the cytosolic enzyme glycerol-3-phosphate dehydrogenase [NAD(+)] to synthesize sn-glycerol 3-phosphate. Second, the mitochondrial outer membrane enzyme glycerol-3-phosphate acyltransferase esterifies an acyl-group to the sn-1 position of sn-glycerol 3-phosphate to form 1-acyl-sn-glycerol 3-phosphate (lysophosphatidic acid or LPA). Third, the enzyme 1-acyl-sn-glycerol-3-phosphate acyltransferase converts LPA into phosphatidic acid (PA or 1,2-diacyl-sn-glycerol 3-phosphate) by esterifying an acyl-group to the sn-2 position of the glycerol backbone. PA is then transferred to the inner mitochondrial membrane to continue cardiolipin synthesis. Fourth, magnesium-dependent phosphatidate cytidylyltransferase catalyzes the conversion of PA into CDP-diacylglycerol. Fifth, CDP-diacylglycerol--glycerol-3-phosphate 3-phosphatidyltransferase synthesizes phosphatidylglycerophosphate (PGP). Sixth, phosphatidylglycerophosphatase and protein-tyrosine phosphatase dephosphorylates PGP to form phosphatidylglycerol (PG). Last, cardiolipin synthase catalyzes the synthesis of cardiolipin by transferring a phosphatidyl group from a second CDP-diacylglycerol to PG. It requires a divalent metal cation cofactor.

References:
PMID 16678169, PMID 21173190, PMID 22409430, PMID 18238778, PMID 24549054, PMID 7772607, PMID 14702039, PMID 17974005